One subsystem of Path2Models BMID000000142038, a genome-scale metabolic model of Blochmannia vafer (strain BVAF): 3 reactions and 4 genes.
The model assigns no subsystems; reactions are grouped by the KEGG pathway of their KEGG reaction, so a group may be only a fragment of its pathway. Arrows are two-way because the pipeline did not curate directions.

- L-cysteine zwitterion + [Enzyme]-cysteine <-> L-alanine zwitterion + [Enzyme]-S-sulfanylcysteine in the intracellular. L-cysteine:[ThiI] sulfurtransferase (EC 2.8.1.7), encoded by BVAF_365 or BVAF_536.
- [Enzyme]-S-sulfanylcysteine + C15813 <-> C15814 in the intracellular. R07461, encoded by BVAF_240.
- H(+) + pyruvate + D-glyceraldehyde 3-phosphate <-> CO(2) + 1-deoxy-D-xylulose 5-phosphate(2-) in the intracellular. 1-Deoxy-D-xylulose-5-phosphate pyruvate-lyase (carboxylating) (EC 2.2.1.7), encoded by BVAF_239.

Genes: BVAF_240, BVAF_365, BVAF_536, BVAF_239

Subsystem: Thiamine metabolism